AGORA2 Streptococcus mutans 2ST1: Glutamate metabolism
Organism: Streptococcus mutans 2ST1
7 reactions and 11 genes.

1. D-Glutamate hydro-lyase (cyclizing) (GLUHL)
   D-Glutamate <-> 5-Oxo-D-proline + Water  (cytosol)
   Genes: SMU29_RS07110 or pheA [WP_002264791.1]

2. glutamate racemase (GLUR), EC 5.1.1.3
   D-Glutamate <-> L-glutamate  (cytosol)
   Genes: 857148.3.47.peg
   MetaNetX MNXR31606

3. L-Alanine Transaminase (ALATA_L), EC 2.6.1.2
   2-Oxoglutarate + L-alanine <-> L-glutamate + Pyruvate  (cytosol)
   Genes: 857148.3.1830.peg
   Rhea 19456; KEGG R00258; MetaNetX MNXR95698

4. ATP:L-glutamate 1-phosphotransferase (G1PT)
   ATP + L-glutamate + proton <-> ADP + L-Glutamyl 1-phosphate  (cytosol)
   Genes: WP_002273654.1 or SMU29_RS07805

5. Glutamine Synthetase (GLNS), EC 6.3.1.2
   ATP + L-glutamate + Ammonium -> ADP + L-glutamine + proton + hydrogenphosphate  (cytosol)
   Genes: 857148.3.340_18.peg
   Rhea 16172; KEGG R00253; MetaNetX MNXR100024

6. L-Glutamate:NADP+ oxidoreductase (transaminating) (GLUOX), EC 1.4.1.13
   2 L-glutamate + Nicotinamide adenine dinucleotide phosphate <-> 2-Oxoglutarate + L-glutamine + proton + Nicotinamide adenine dinucleotide phosphate - reduced  (cytosol)
   Genes: unknown gene and (SMU29_RS07780 or SMU29_RS07785)
   MetaNetX MNXR31609

7. glutamate synthase (NADH2) (GLUSx), EC 1.4.1.13
   2-Oxoglutarate + L-glutamine + proton + Nicotinamide adenine dinucleotide - reduced -> 2 L-glutamate + Nicotinamide adenine dinucleotide  (cytosol)
   Genes: 857148.3.341_1.peg or 857148.3.342_2.peg
   MetaNetX MNXR31608